Pathway: Styrene degradation - Hydrogenophaga sp. PBC
KEGG pathway hyb00643
Organism: Hydrogenophaga sp. PBC (Prokaryotes > Bacteria > Betaproteobacteria > Hydrogenophaga)
Genes are placed on KEGG's reference pathway by orthology. The organism may not use every step.
Class: Metabolism > Xenobiotics biodegradation and metabolism

[Reactions]
- 4-Maleylacetoacetate <=> 4-Fumarylacetoacetate (R03181, EC 5.2.1.2). Catalysed by maleylacetoacetate isomerase: Q5W_13280.
- 4-Fumarylacetoacetate => Fumarate + Acetoacetate. Acetoacetate + Fumarate <=> 4-Fumarylacetoacetate + H2O (R01364, EC 3.7.1.2). Catalysed by fumarylacetoacetate (FAA) hydrolase: Q5W_18760.
- Acrylamide => Acrylic acid. Acrylic acid + Ammonia <=> Acrylamide + H2O (R05551, EC 3.5.1.4). Catalysed by amidase: Q5W_18970, amiE (Q5W_21995), Q5W_22830.
- 2-Phenylacetamide => Phenylacetic acid. 2-Phenylacetamide + H2O <=> Phenylacetic acid + Ammonia (R02540, EC 3.5.1.4). Catalysed by amidase: Q5W_18970, amiE, Q5W_22830.
